NAD/NADP-NADH/NADPH cytosolic interconversion (yeast) in an organism or community that the file does not name
Subsystem of B_producta (DriesClose/Validation-PaRMMoSaHN), a genome-scale metabolic model of an organism or community that the file does not name. It holds 19 reactions and 4 genes.

reaction | equation | compartment | EC | gene rule | PMID
rxn00077_c0: ATP:NAD+ 2'-phosphotransferase | ATP + NAD -> H+ + ADP + NADP | cytosol | 2.7.1.23 | OCPOBL_03615 | -
rxn00078_c0: ATP:NADH 2'-phosphotransferase | ATP + NADH -> H+ + ADP + NADPH | cytosol | 2.7.1.86, 2.7.1.96 | OCPOBL_03615 | -
rxn00198_c0: Isocitrate:NADP+ oxidoreductase (decarboxylating) | NADP + Isocitrate -> CO2 + 2-Oxoglutarate + NADPH | cytosol | 1.1.1.42 | OCPOBL_08470 | -
rxn00507_c0: Acetaldehyde:NADP+ oxidoreductase | H2O + NADP + Acetaldehyde -> 2 H+ + NADPH + Acetate | cytosol | 1.2.1.5 | OCPOBL_13455 | -
rxn00604_c0: D-glucose-6-phosphate:NADP+ 1-oxidoreductase | NADP + D-glucose-6-phosphate <-> H+ + NADPH + 6-phospho-D-glucono-1-5-lactone | cytosol | 1.1.1.49 | OCPOBL_14445 | -
rxn01975_c0: beta-D-Glucose-6-phosphate:NADP+ 1-oxoreductase | NADP + beta-D-Glucose 6-phosphate <-> H+ + NADPH + 6-phospho-D-glucono-1-5-lactone | cytosol | 1.1.1.49 | OCPOBL_14445 | -
rxn15072_c0: D-glucose-6-phosphate:NADP+ 1-oxidoreductase | NADP + 6-O-phosphonato-alpha-D-glucopyranose <-> H+ + NADPH + 6-phospho-D-glucono-1-5-lactone | cytosol | 1.1.1.49 | OCPOBL_14445 | -
rxn01387_c0: Isocitrate:NADP+ oxidoreductase (decarboxylating) | NADP + Isocitrate <-> H+ + NADPH + Oxalosuccinate | cytosol | 1.1.1.42 | OCPOBL_08470 | -
rxn00199_c0: oxalosuccinate carboxy-lyase (2-oxoglutarate-forming) | H+ + Oxalosuccinate -> CO2 + 2-Oxoglutarate | cytosol | 1.1.1.42 | OCPOBL_08470 | -
rxn15278_c0: Isocitrate:NADP+ oxidoreductase | NADP + D-threo-Isocitric acid <-> H+ + NADPH + Oxalosuccinate | cytosol | 1.1.1.42 | OCPOBL_08470 | -
rxn15279_c0: Isocitrate:NADP+ oxidoreductase | NADP + D-erythro-Isocitric acid <-> H+ + NADPH + Oxalosuccinate | cytosol | 1.1.1.42 | OCPOBL_08470 | -
rxn03455_c0: 6-Oxohexanoate:NADP oxidoreductase | H2O + NADP + 6-Oxohexanoate <-> 2 H+ + NADPH + Adipate | cytosol | 1.2.1.4 | OCPOBL_13455 | -
rxn10056_c0: NAD kinase (GTP) | NAD + GTP -> H+ + NADP + GDP | cytosol | 2.7.1.23 | OCPOBL_03615 | -
rxn10057_c0: NAD kinase (dATP) | NAD + dATP -> H+ + NADP + dADP | cytosol | 2.7.1.23 | OCPOBL_03615 | -
rxn10058_c0: NAD kinase (dGTP) | NAD + dGTP -> H+ + NADP + dGDP | cytosol | 2.7.1.23 | OCPOBL_03615 | -
rxn10059_c0: NAD kinase (dCTP) | NAD + dCTP -> H+ + NADP + dCDP | cytosol | 2.7.1.23 | OCPOBL_03615 | -
rxn10060_c0: NAD kinase (dTTP) | NAD + TTP -> H+ + NADP + dTDP | cytosol | 2.7.1.23 | OCPOBL_03615 | -
rxn15022_c0: Isocitrate:NADP+ oxidoreductase (decarboxylating) | NADP + D-threo-Isocitric acid -> CO2 + 2-Oxoglutarate + NADPH | cytosol | 1.1.1.42 | OCPOBL_08470 | -
rxn15023_c0: Isocitrate:NADP+ oxidoreductase (decarboxylating) | NADP + D-erythro-Isocitric acid -> CO2 + 2-Oxoglutarate + NADPH | cytosol | 1.1.1.42 | OCPOBL_08470 | -

Genes: OCPOBL_03615, OCPOBL_08470, OCPOBL_13455, OCPOBL_14445